One subsystem of AGORA2 Escherichia coli DEC8C, a genome-scale metabolic model of Escherichia coli DEC8C, version 2.01: 3 reactions and 10 genes.

reaction | equation | compartment | EC | gene rule | PMID
Superoxide Dismutase | 2 proton + 2 superoxide -> Hydrogen peroxide + O2 | cytosol | 1.15.1.1 | ECDEC8C_RS27595 or (WP_000007283.1 or ECDEC8C_RS13030) or ECDEC8C_RS12980 or WP_001297064.1 or WP_001296937.1 | -
hydrogen peroxide reductase (thioredoxin) | Hydrogen peroxide + Reduced thioredoxin -> 2 Water + Oxidized thioredoxin | cytosol | 1.11.1.7 | ECDEC8C_RS26845 | -
Hydrogen-Peroxide:Hydrogen-Peroxide Oxidoreductase Ec:1.11.1.6 | 2 Hydrogen peroxide -> 2 Water + O2 | cytosol | 1.11.1.6 | (ECDEC8C_RS15580 or ECDEC8C_RS13440 or ECDEC8C_RS27800) or (ECDEC8C_RS27800 or ECDEC8C_RS15580 or ECDEC8C_RS13440) | -

Genes: ECDEC8C_RS27595, WP_000007283.1, ECDEC8C_RS13030, ECDEC8C_RS12980, WP_001297064.1, WP_001296937.1, ECDEC8C_RS26845, ECDEC8C_RS15580, ECDEC8C_RS13440, ECDEC8C_RS27800

Subsystem: ROS detoxification